One subsystem of AGORA 1.03 Shigella sonnei Ss046, a genome-scale metabolic model of Shigella sonnei Ss046: 209 reactions and 100 genes.

- ATP + H2O -> ADP + H+ + phosphate in the cytosol. Demand for ATP, Cytosolic, no gene assigned.
- -> DNA replication in the cytosol. DNA replication, encoded by g.720.peg.657 and g.720.peg.4340 and unknown genes and g.720.peg.4548 and g.720.peg.3732 and unknown genes and g.720.peg.1221 and g.720.peg.3342 and g.720.peg.1020 and g.720.peg.4945 and g.720.peg.5686 and g.720.peg.3462 and g.720.peg.1208 and g.720.peg.3044 and g.720.peg.3478 and unknown genes and g.720.peg.4099 and g.720.peg.3804 and unknown gene and g.720.peg.2548.
- -> Protein biosynthesis in the cytosol. Protein biosynthesis, encoded by g.720.peg.3345 and g.720.peg.3503 and g.720.peg.3815 and g.720.peg.3647 and g.720.peg.3826 and g.720.peg.2319 and g.720.peg.3374 and g.720.peg.1431 and g.720.peg.1124 and g.720.peg.3076 and g.720.peg.83 and g.720.peg.3405 and g.720.peg.562 and g.720.peg.5131 and g.720.peg.4660 and g.720.peg.312 and unknown gene and g.720.peg.255 and g.720.peg.3704 and (g.720.peg.4562 or g.720.peg.2520) and g.720.peg.4359 and g.720.peg.2416 and g.720.peg.3151 and g.720.peg.3716 and g.720.peg.797 and g.720.peg.3856 and g.720.peg.3165 and g.720.peg.2127 and g.720.peg.4542 and g.720.peg.3360 and g.720.peg.3494 and unknown gene and g.720.peg.3531 and g.720.peg.3008 and g.720.peg.3488 and g.720.peg.739 and g.720.peg.3855 and g.720.peg.3795 and g.720.peg.3885 and g.720.peg.461 and g.720.peg.3894 and g.720.peg.3201 and g.720.peg.3186 and g.720.peg.4445 and g.720.peg.3808 and g.720.peg.5346 and g.720.peg.3417 and g.720.peg.589 and g.720.peg.3220 and g.720.peg.3379 and g.720.peg.4437 and g.720.peg.3394 and g.720.peg.3213 and g.720.peg.715 and g.720.peg.4501 and g.720.peg.3404 and g.720.peg.3532 and g.720.peg.2351 and g.720.peg.3568 and g.720.peg.994 and g.720.peg.3623 and g.720.peg.2615 and g.720.peg.1770 and g.720.peg.4073 and g.720.peg.3046 and g.720.peg.3127 and g.720.peg.4301 and g.720.peg.3918 and g.720.peg.3309 and g.720.peg.2107 and unknown gene and g.720.peg.182 and g.720.peg.3958 and unknown gene and g.720.peg.3502 and g.720.peg.3690 and g.720.peg.3597.
- -> RNA transcription in the cytosol. RNA transcription, encoded by g.720.peg.4779 and g.720.peg.3171 and unknown gene and g.720.peg.3212 and unknown gene and g.720.peg.4614 and g.720.peg.2975 and g.720.peg.2751 and g.720.peg.2047 and unknown gene and g.720.peg.3665 and g.720.peg.3727 and g.720.peg.3361.
Boundary reactions, cytosol, leaves the system: 5-deoxyribose; 5-Methylthio-D-ribose; L-homocysteine.
Boundary reactions, cytosol, both ways: 4,5-dihydroxy-2,3-pentanedione; Produced biomass.
Boundary reactions, extracellular space, both ways: 1,5-Diaminopentane; meso-2,6-Diaminoheptanedioate; 2-Dehydro-3-deoxy-D-gluconate; (3,4-dihydroxyphenyl)acetate; L-dopa; 3-hydroxycinnamic acid; 3-Hydroxyphenylacetate; 3-(3-hydroxy-phenyl)propionate; 3-methyl-2-oxopentanoate; 4-Aminobutanoate; 4-Aminobenzoate; 4-hydroxybenzoate; 5-hydroxy-L-tryptophan; 5-Methylthioadenosine; 7-Dehydrochenodeoxycholate; 3alpha,12alpha-Dihydroxy-7-oxo-5beta-cholanate; chenodeoxycholate; L-cysteate(1-); acetate; acetoacetate; acetaldehyde; N-acetyl-D-glucosamine; N-acetylneuraminate; Adenosine; Adenosylcobalamin; 2-Oxoglutarate; D-alanine; L-alanine; L-alanyl-L-aspartate; L-alanyl-L-glutamine; L-alanyl-L-glutamate; L-alanylglycine; L-alanyl-L-histidine; L-alanyl-L-leucine; L-alanyl-L-threonine; L-arabinose; Arbutin; L-argininium(1+); L-asparagine; arsenite; arsenate; L-aspartate(1-); butyrate; butanesulfonate; calcium(2+); Cob(I)alamin; Cob(II)alamin; Cadmium; L-cysteinylglycine; Choline; Cholate; Citrate; Chloride; carbon dioxide; Co2+; L-Carnitine; crotonobetaine; Cu2+; L-cysteine; Cytidine; 2-deoxyadenosine; Deoxycytidine; Deoxyguanosine; 2,3-dihydroxicinnamic acid; 3-(2,3-Dihydroxyphenyl)propanoate; Deoxyinosine; dopaminium(1+); 2-deoxy-D-ribose; Deoxyuridine; etha; ethanesulfonate; ethanol; Fe2+; Fe3+; Ferrichrome; Formate; D-Fructose; L-Fucose 1-phosphate; Fumarate; D-Glucose 6-phosphate; D-Galactose; D-Galactarate; D-Galactonate; galactitol; D-Galacturonate; D-Glucosamine; gamma-butyrobetaine; glycolaldehyde; D-glucose; D-gluconate; D-glucarate(2-); D-glucuronate; L-glutamine; L-glutamate(1-); Glycine; Glycyl-L-asparagine; Glycyl-L-aspartate; glycine betaine; Glycerol; Glycerol 3-phosphate; Gly-Cys; Glycyl-L-glutamine; Glycyl-L-glutamate; Glycylleucine; Glycyl-L-methionine; Glycylphenylalanine; Glycylproline; Glycyl-L-tyrosine; Guanosine; Reduced glutathione; Guanine; proton; Water; Hydrogen sulfide; Hexadecanoate (n-C16:0); hexanesulfonate; Hg2+; L-histidine; histamium; Hypoxanthine; L-Idonate; L-isoleucine; Inosine; Isethionic acid; potassium; (R)-lactate; (S)-lactate; Lactose; L-leucine; L-lysinium(1+); Maltose; Maltohexaose; maltotriose; D-Mannose; D-Mannose 6-phosphate; Melibiose; D-Methionine; L-methionine; L-methionyl-L-alanine; L-methionine-R-sulfoxide; L-Methionine Sulfoxide; magnesium; Mn2+; D-Mannitol; 3-(n-Morpholino)Propanesulfonic Acid; methanesulfonate; Sodium; Nicotinate; Ammonium; NMN.
Boundary reactions, extracellular space, both ways: Nitrite; Nitrate; O2; octadecanoate (n-C18:0); Ornithine; Lead; L-phenylalanine; hydrogenphosphate; (R)-Pantothenate; propionate; Diphosphate; Phenylpropanoate; L-proline; Putrescine; Pyridoxamine; Pyridoxal; Pyridoxine; Raffinose; D-ribose; L-Rhamnose; Salicin; D-glucitol; D-serine; L-serine; sulfate; Spermidine; serotonin(1+); Succinate; Sucrose; sulfoacetate; Taurine; Thiamin; L-threonine; Thymidine; trimethylamine; Trimethylamine N-oxide; Trehalose; L-tryptophan; tryptaminium; thiosulfate(2-); tetradecanoate (n-C14:0); tyraminium; L-tyrosine; uracil; Urea; Uridine; L-valine; Xanthine; aldehydo-D-xylose; Zinc.

Subsystem: Exchange/demand reaction